bin_055 (David-Lee86/min-com-choc): ceramide and sphingolipid recycling and degradation (yeast)
Organism: an organism or community that the file does not name
16 reactions and 10 genes.

1. RXN-13732
   (4R)-4-hydroxy-N-[(2R)-2-hydroxy-very-long-chain-acyl]-1-O-[hydroxy(6-O-{6-O-[(1D-myo-inositol-1-O-yl)phosphoryl]-α-D-mannosyl}-1D-myo-inositol-1-O-yl)hydroxyphosphoryl]sphinganine + H2O → a very-long-chain (2'R)-2'-hydroxy-phytoceramide + phosphoinositol-α-mannoside-phosphoinositol  (cytosol)

2. N-acylsphingosine amidohydrolase (CERAMIDASE-YEAST-RXN)
   a very-long-chain (2'R)-2'-hydroxy-phytoceramide + H2O → a phytosphingosine + a very-long-chain (2R)-2-hydroxy fatty acid  (cytosol)
   Genes: bin_055_contig4_182221_183171_-

3. RXN-13731
   (4R)-4-hydroxy-N-[(2R)-2-hydroxy-very-long-chain-acyl]-1-O-{[6-O-(α-D-mannosyl)-1D-myo-inositol-1-O-yl]hydroxyphosphoryl}sphinganine + H2O → a very-long-chain (2'R)-2'-hydroxy-phytoceramide + phosphoinositol-α-mannoside + H+  (cytosol)

4. RXN-13730
   (4R)-4-hydroxy-N-[(2R)-2-hydroxy-very-long-chain-acyl]-1-O-[(1D-myo-inositol-1-O-yl)hydroxyphosphoryl]sphinganine + H2O → a very-long-chain (2'R)-2'-hydroxy-phytoceramide + 1D-myo-inositol 1-monophosphate + H+  (cytosol)

5. N-acylsphingosine amidohydrolase (RXN-13733)
   a dihydroceramide + H2O → sphinganine + a carboxylate  (cytosol)
   Genes: bin_055_contig4_182221_183171_-

6. ATP:sphinganine 1-phosphotransferase (SPHINGANINE-KINASE-RXN)
   sphinganine + ATP → H+ + sphinganine 1-phosphate + ADP  (cytosol)
   Genes: (bin_055_contig36_71785_72375_-) or (bin_055_contig36_71034_71702_-) or (bin_055_contig36_70343_70936_-)

7. dihydrosphingosine phosphatase (DHS-PHOSPHATASE-RXN)
   sphinganine 1-phosphate + H2O → sphinganine + phosphate  (cytosol)

8. Sphinganine-1-phosphate pamlmitaldehyde-lyase (SPHINGANINE-1-PHOSPHATE-ALDOLASE-RXN)
   sphinganine 1-phosphate → hexadecanal + O-phosphoethanolamine  (cytosol)

9. aldehyde dehydrogenase (NAD+) (RXN-16655)
   hexadecanal + NAD+ + H2O → palmitate + NADH + 2 H+  (cytosol)
   Genes: (bin_055_contig16_47214_47720_+) or (bin_055_contig40_214621_216555_+) or (bin_055_contig16_45997_46812_+) or (bin_055_contig28_4726_6228_+) or (bin_055_contig16_46955_47194_+) or (bin_055_contig25_18598_19644_+)

10. Palmitate:CoA ligase (AMP-forming) (RXN-9623)
   palmitate + CoA + ATP → palmitoyl-CoA + diphosphate + AMP  (cytosol)

11. sphingoid base phosphate phosphatase (RXN3O-504)
   phytosphingosine (C18) 1-phosphate + H2O → phytosphingosine + phosphate  (cytosol)

12. PHS kinase (RXN3O-458)
   phytosphingosine + ATP → phytosphingosine (C18) 1-phosphate + ADP + H+  (cytosol)
   Genes: (bin_055_contig36_71785_72375_-) or (bin_055_contig36_71034_71702_-) or (bin_055_contig36_70343_70936_-)

13. RXN-13729
   phytosphingosine (C18) 1-phosphate → (R)-2-hydroxyhexadecanal + O-phosphoethanolamine  (cytosol)

14. aldehyde dehydrogenase (NAD+) (RXN-20649)
   (R)-2-hydroxyhexadecanal + NAD+ + H2O → (R)-2-hydroxyhexadecanoate + NADH + 2 H+  (cytosol)
   Genes: (bin_055_contig16_47214_47720_+) or (bin_055_contig40_214621_216555_+) or (bin_055_contig16_45997_46812_+) or (bin_055_contig28_4726_6228_+) or (bin_055_contig16_46955_47194_+) or (bin_055_contig25_18598_19644_+)

15. RXN-20650
   (R)-2-hydroxyhexadecanoate + dioxygen → pentadecanoate + CO2 + H2O  (cytosol)

16. RXN-20651
   pentadecanoate + CoA + ATP → pentadecanoyl-CoA + diphosphate + AMP  (cytosol)